AGORA2 Staphylococcus aureus subsp aureus VC40: Methionine and cysteine metabolism
Organism: Staphylococcus aureus subsp aureus VC40
19 reactions and 21 genes.

1. Methyltransferase (5MTHCYST), EC 2.1.1.-
   5 Methyltetrahydropteroyltri L glutamate + S-Adenosyl-L-homocysteine + proton <=> S-Adenosyl-L-methionine + Tetrahydropteroyltri L glutamate  (cytosol)
   Genes: SAVC_RS01605
   MetaNetX MNXR29256

2. S-adenosylhomocysteine nucleosidase reversible (AHCYSNS_r), EC 3.2.2.9
   S-Adenosyl-L-homocysteine + Water <=> Adenine + S-Ribosyl-L-homocysteine  (cytosol)
   Genes: SAVC_RS07730 and SAVC_RS07730
   MetaNetX MNXR579

3. S-ribosylhomocysteine cleavage enzyme (RHCCE), EC 4.4.1.21
   S-Ribosyl-L-homocysteine => 4,5-dihydroxy-2,3-pentanedione + L-homocysteine  (cytosol)
   Genes: SAVC_RS10405
   MetaNetX MNXR4623

4. Cystathionine Beta-Synthase (CYSTS), EC 4.2.1.22
   L-homocysteine + L-serine => L-cystathionine + Water  (cytosol)
   Genes: 1028799.3.375_8.peg or 1028799.3.429_5.peg
   Rhea 10115; KEGG R01290; MetaNetX MNXR97019

5. Cystathionine G-Lyase (CYSTGL), EC 4.4.1.1
   L-cystathionine + Water => 2-Oxobutanoate + L-cysteine + Ammonium  (cytosol)
   Genes: SAVC_RS02000
   Rhea 14008; KEGG R01001; MetaNetX MNXR97012

6. O-succinylhomoserine lyase (elimination), reversible (SHSL4r), EC 4.2.99.9
   Water + O-Succinyl-L-homoserine <=> 2-Oxobutanoate + proton + Ammonium + Succinate  (cytosol)
   Genes: SAVC_RS01620
   MetaNetX MNXR84197

7. O-succinylhomoserine lyase reversible (SHSL1r), EC 4.2.99.9
   L-cysteine + O-Succinyl-L-homoserine <=> L-cystathionine + proton + Succinate  (cytosol)
   Genes: SAVC_RS01620
   MetaNetX MNXR15065

8. cystathionine b-lyase (CYSTL), EC 4.4.1.8
   L-cystathionine + Water => L-homocysteine + Ammonium + Pyruvate  (cytosol)
   Genes: 1028799.3.304_18.peg
   MetaNetX MNXR93712

9. Methionine Synthase (METS), EC 2.1.1.13
   5-Methyltetrahydrofolate + L-homocysteine => proton + L-methionine + 5,6,7,8-Tetrahydrofolate  (cytosol)
   Rhea 11175; KEGG R00946; MetaNetX MNXR101481

10. Methionine Adenosyltransferase (METAT), EC 2.5.1.6
   ATP + Water + L-methionine => S-Adenosyl-L-methionine + hydrogenphosphate + Diphosphate  (cytosol)
   Genes: SAVC_RS08710
   Rhea 21083; KEGG R00177; MetaNetX MNXR101407

11. L-methionine-S-oxide reductase, reversible (METSOXR1r), EC 1.8.4.13, 1.8.4.14
   L-Methionine Sulfoxide + Reduced thioredoxin <=> Water + L-methionine + Oxidized thioredoxin  (cytosol)
   Genes: SAVC_RS13345 or SAVC_RS06815
   MetaNetX MNXR83306

12. cysteine synthase (Thiosulfate) (CYSS3r), EC 2.5.1.47
   O-Acetyl-L-serine + Reduced thioredoxin + thiosulfate(2-) <=> Acetate + L-cysteine + proton + Sulfite + Oxidized thioredoxin  (cytosol)
   Genes: SAVC_RS00345 or SAVC_RS02310
   MetaNetX MNXR82091

13. Cysteine Desulfhydrase (CYSDS), EC 4.4.1.1
   L-cysteine + Water => Hydrogen sulfide + Ammonium + Pyruvate  (cytosol)
   Genes: SAVC_RS02000 or SAVC_RS01615
   MetaNetX MNXR82085

14. cysteine synthase (CYSS), EC 2.5.1.47
   O-Acetyl-L-serine + Hydrogen sulfide => Acetate + L-cysteine + proton  (cytosol)
   Genes: 1028799.3.375_8.peg or 1028799.3.429_5.peg
   MetaNetX MNXR30965

15. O-Acetyl-L-homoserine succinate-lyase (adding cysteine) (METB1), EC 2.5.1.48
   O-Acetyl-L-homoserine + L-cysteine => Acetate + L-cystathionine + proton  (cytosol)
   Genes: 1028799.3.305.peg
   MetaNetX MNXR79604

16. 5 methyltetrahydropteroyltriglutamate homocysteine S methyltransferase (MTHPTGHM), EC 2.1.1.14
   5 Methyltetrahydropteroyltri L glutamate + L-homocysteine => L-methionine + Tetrahydropteroyltri L glutamate  (cytosol)
   Genes: 1028799.3.302_18.peg
   MetaNetX MNXR7613

17. homoserine O-trans-acetylase (HSERTA), EC 2.3.1.31
   Acetyl-CoA + L-homoserine <=> O-Acetyl-L-homoserine + Coenzyme A  (cytosol)
   Genes: 1028799.3.12.peg
   MetaNetX MNXR3046

18. Serine acetyltransferase (EC 2.3.1.30) (SERATi)
   Acetyl-CoA + L-serine => O-Acetyl-L-serine + Coenzyme A  (cytosol)
   Genes: 1028799.3.1237_3.peg or 1028799.3.445_1.peg
   MetaNetX MNXR4808

19. L-Serine Ammonia-Lyase Ec:4.3.1.17 (r0060)
   L-serine => Ammonium + Pyruvate  (cytosol)
   Genes: SAVC_RS12620 and SAVC_RS12615
   MetaNetX MNXR84190

Genes: SAVC_RS01605, SAVC_RS07730, SAVC_RS02000, SAVC_RS01615, 1028799.3.375_8.peg, 1028799.3.429_5.peg, SAVC_RS00345, SAVC_RS02310, 1028799.3.304_18.peg, 1028799.3.12.peg, SAVC_RS08710, 1028799.3.305.peg, SAVC_RS13345, SAVC_RS06815, 1028799.3.302_18.peg, SAVC_RS10405, 1028799.3.1237_3.peg, 1028799.3.445_1.peg, SAVC_RS01620, SAVC_RS12620, SAVC_RS12615